Aromatic Compounds Degradation, B Ketoadipate pathway in an organism or community that the file does not name
Subsystem of SRR9275469.asm1 (Gibbons-Lab/2021_microbiome_course_data), a genome-scale metabolic model of an organism or community that the file does not name. It holds 5 reactions.
The model file names no subsystems; reactions are grouped by the subsystem or pathway that their identifiers have in BiGG, VMH, KEGG or MetaCyc, so a group may be only a fragment of its pathway.

- 3-Dehydroshikimate => 3,4-Dihydroxybenzoate + H2O in the cytosol. Dehydroshikimate dehydratase (EC 4.2.1.118), no gene assigned.
- 3,4-Dihydroxybenzoate + O2 => Cis,cis-Butadiene-1,2,4-tricarboxylate + 2 H+ in the cytosol. Protocatechuate 3 4 dioxygenase (EC 1.13.11.3), no gene assigned.
- Cis,cis-Butadiene-1,2,4-tricarboxylate + H+ => 4-Carboxymuconolactone in the cytosol. 3 carboxy cis cis muconate cycloisomerase (EC 5.5.1.2), no gene assigned.
- 5-Oxo-4,5-dihydrofuran-2-acetate + H2O => 3-Oxoadipate + H+ in the cytosol. 3-oxoadipate enol-lactone hydrolase (EC 3.1.1.24), no gene assigned.
- 3-Oxoadipate + Succinyl-CoA => 3-Oxoadipyl-CoA + Succinate in the cytosol. 3-oxoadipate CoA-transferase (EC 2.8.3.6), no gene assigned.